Riboflavin metabolism in Bacillus anthracis str. Sterne
Subsystem of KBase model GCF_000008165.1, a genome-scale metabolic model of Bacillus anthracis str. Sterne. It holds 9 reactions and 5 genes.
The model file names no subsystems; reactions are grouped by the subsystem or pathway that their identifiers have in BiGG, VMH, KEGG or MetaCyc, so a group may be only a fragment of its pathway.

- D-Ribulose5-phosphate => Formate + H+ + 3-4-dihydroxy-2-butanone4-phosphate in the cytosol. D-ribulose 5-phosphate formate-lyase (L-3,4-dihydroxybutan-2-one 4-phosphate-forming) (EC 4.1.99.12), encoded by BAS4020.
- 4--1-D-Ribitylamino-5-aminouracil + 3-4-dihydroxy-2-butanone4-phosphate <=> 2 H2O + Phosphate + H+ + 6-7-Dimethyl-8--1-D-ribityllumazine in the cytosol. 5-amino-6-(D-ribitylamino)uracil butanedionetransferase (EC 2.5.1.78), encoded by BAS4021.
- H+ + 2 6-7-Dimethyl-8--1-D-ribityllumazine => Riboflavin + 4--1-D-Ribitylamino-5-aminouracil in the cytosol. 6,7-Dimethyl-8-(1-D-ribityl)lumazine:6,7-dimethyl-8-(1-D-ribityl)lumazine 2,3-butanediyltransferase (EC 2.5.1.9), encoded by BAS4019.
- ATP + Riboflavin <=> ADP + FMN + H+ in the cytosol. ATP:riboflavin 5'-phosphotransferase (EC 2.7.1.26), encoded by BAS3660.
- ATP + FMN => PPi + FAD in the cytosol. ATP:FMN adenylyltransferase (EC 2.7.7.2), encoded by BAS3660.
- 3 H2O + GTP => PPi + Formate + 3 H+ + 2,5-Diamino-6-(5'-phosphoribosylamino)-4-pyrimidineone in the cytosol. GTP 7,8-8,9-dihydrolase (diphosphate-forming) (EC 3.5.4.25), encoded by BAS4020.
- H2O + H+ + 2,5-Diamino-6-(5'-phosphoribosylamino)-4-pyrimidineone => NH3 + 5-Amino-6--5-phosphoribosylaminouracil in the cytosol. 2,5-Diamino-6-hydroxy-4-(5-phosphoribosylamino)-pyrimidine 2-aminohydrolase (EC 3.5.4.26), encoded by BAS4018.
- NADP + 5-Amino-6--5-phosphoribitylaminouracil <=> NADPH + H+ + 5-Amino-6--5-phosphoribosylaminouracil in the cytosol. 5-amino-6-(5-phosphoribitylamino)uracil:NADP+ 1'-oxidoreductase (EC 1.1.1.193), encoded by BAS4018.
- H2O + 5-Amino-6--5-phosphoribitylaminouracil => Phosphate + 4--1-D-Ribitylamino-5-aminouracil in the cytosol. pyrimidine phosphatase (EC 3.1.3.-, 3.1.3.104), no gene assigned.

Genes: BAS4020, BAS3660, BAS4021, BAS4019, BAS4018